One subsystem of Path2Models BMID000000142119, a genome-scale metabolic model of Leptolyngbya sp. PCC 7376: 18 reactions and 12 genes.
The model assigns no subsystems; reactions are grouped by the KEGG pathway of their KEGG reaction, so a group may be only a fragment of its pathway. Arrows are two-way because the pipeline did not curate directions.

reaction | equation | compartment | EC | gene rule | PMID
1-Deoxy-D-xylulose-5-phosphate pyruvate-lyase (carboxylating) | H(+) + pyruvate + D-glyceraldehyde 3-phosphate <-> CO(2) + 1-deoxy-D-xylulose 5-phosphate(2-) | intracellular | 2.2.1.7 | Lepto7376_4512 | -
1-Deoxy-D-xylulose-5-phosphate isomeroreductase | H(+) + NADPH + 1-deoxy-D-xylulose 5-phosphate(2-) <-> 2-C-methyl-D-erythritol 4-phosphate(2-) + NADP(+) | intracellular | 1.1.1.267 | Lepto7376_1782 | -
CTP: 2-C-Methyl-D-erythritol 4-phosphate cytidylyltransferase | H(+) + diphosphate(3-) + 4-CDP-2-C-methyl-D-erythritol(2-) <-> H(+) + 2-C-methyl-D-erythritol 4-phosphate(2-) + CTP(3-) | intracellular | 2.7.7.60 | Lepto7376_3511 | -
dimethyallyl diphosphate:NADP+ oxidoreductase | Dimethylallyl diphosphate + H2O + NADP(+) <-> H(+) + NADPH + 1-hydroxy-2-methyl-2-(E)-butenyl 4-diphosphate | intracellular | 1.17.1.2 | Lepto7376_4289 | -
(E)-4-hydroxy-3-methylbut-2-en-1-yl-diphosphate:oxidized ferredoxin oxidoreductase (hydrating) | H(+) + 2-C-methyl-D-erythritol 2,4-cyclic diphosphate(2-) + 2 reduced ferredoxin <-> 2 oxidized ferredoxin + H2O + 1-hydroxy-2-methyl-2-(E)-butenyl 4-diphosphate | intracellular | 1.17.7.1 | Lepto7376_4228 | -
R08210 | Dimethylallyl diphosphate + H2O + NAD(+) <-> H(+) + NADH(2-) + 1-hydroxy-2-methyl-2-(E)-butenyl 4-diphosphate | intracellular | 1.17.1.2 | Lepto7376_4289 | -
isopentenyl-diphosphate:NAD(P)+ oxidoreductase | H2O + NADP(+) + Isopentenyl diphosphate <-> H(+) + NADPH + 1-hydroxy-2-methyl-2-(E)-butenyl 4-diphosphate | intracellular | 1.17.1.2 | Lepto7376_4289 | -
isopentenyl-diphosphate:NAD+ oxidoreductase | H2O + NAD(+) + Isopentenyl diphosphate <-> H(+) + NADH(2-) + 1-hydroxy-2-methyl-2-(E)-butenyl 4-diphosphate | intracellular | 1.17.1.2 | Lepto7376_4289 | -
geranylgeranyl reductase | H(+) + Geranylgeranyl diphosphate + 3 NADPH <-> 3 NADP(+) + Phytyl diphosphate | intracellular | 1.3.1.83 | Lepto7376_1028 | -
ATP:4-(Cytidine 5'-diphospho)-2-C-methyl-D-erythritol 2-phosphotransferase | H(+) + 4-CDP-2-C-methyl-D-erythritol 2-phosphate + ADP <-> 4-CDP-2-C-methyl-D-erythritol(2-) + ATP | intracellular | 2.7.1.148 | Lepto7376_0912 | -
2-Phospho-4-(cytidine 5'-diphospho)-2-C-methyl-D-erythritol CMP-lyase (cyclizing) | 4-CDP-2-C-methyl-D-erythritol 2-phosphate <-> 2-C-methyl-D-erythritol 2,4-cyclic diphosphate(2-) + CMP | intracellular | 4.6.1.12 | Lepto7376_3055 | -
Isopentenyl-diphosphate delta3-delta2-isomerase | Dimethylallyl diphosphate <-> Isopentenyl diphosphate | intracellular | 5.3.3.2 | Lepto7376_0301 | -
GPPSYN-RXN | Dimethylallyl diphosphate + Isopentenyl diphosphate <-> Geranyl diphosphate + diphosphate(3-) | intracellular | 2.5.1.1, 2.5.1.10, 2.5.1.29 | Lepto7376_2961 | -
Geranyl-diphosphate:isopentenyl-diphosphate geranyltrans-transferase | Geranyl diphosphate + Isopentenyl diphosphate <-> diphosphate(3-) + Farnesyl diphosphate | intracellular | 2.5.1.1, 2.5.1.10, 2.5.1.29 | Lepto7376_2961 | -
(2E,6E)-farnesyl-diphosphate:isopentenyl-diphosphate cistransferase (adding 8 isopentenyl units) | Farnesyl diphosphate + 8 Isopentenyl diphosphate <-> 8 diphosphate(3-) + Undecaprenyl diphosphate | intracellular | 2.5.1.31 | Lepto7376_4501 | -
trans,trans-Farnesyl-diphosphate:isopentenyl-diphosphate farnesyltranstransferase | Farnesyl diphosphate + Isopentenyl diphosphate <-> diphosphate(3-) + Geranylgeranyl diphosphate | intracellular | 2.5.1.29 | Lepto7376_2961 | -
geranylgeranyl-diphosphate:isopentenyl-diphosphate transtransferase (adding 5 isopentenyl units) | H(+) + Geranylgeranyl diphosphate + 5 Isopentenyl diphosphate <-> 5 diphosphate(3-) + Solanesyl diphosphate | intracellular | 2.5.1.85 | Lepto7376_2404 | -
geranyl-diphosphate:isopentenyl-diphosphate transtransferase (adding 7 isopentenyl units) | H(+) + Geranyl diphosphate + 7 Isopentenyl diphosphate <-> 7 diphosphate(3-) + Solanesyl diphosphate | intracellular | 2.5.1.84 | Lepto7376_2404 | -

Subsystem: Terpenoid backbone biosynthesis